# De Novo Triacylglycerol Biosynthesis TG(16:0/24:1(15Z)/20:1(11Z)) (SMP0151974)

Organism: Bos taurus
Category: Metabolite Pathway / Metabolic
Propagated by homology from SMP0017934

## Summary
A triglyceride (TG, triacylglycerol, TAG, or triacylglyceride) is an ester derived from glycerol and three fatty acids. Triglycerides are the main constituents of body fat in humans and other animals, as well as vegetable fat. They are also present in the blood to enable the bidirectional transference of adipose fat and blood glucose from the liver, and are a major component of human skin oils. (Wikipedia) De novo biosynthesis of triglycerides is also known as the phosphatidic acid pathway, and it is mainly associated with the liver and adipose tissue. All membrane-localized enzymes are coloured dark green in the image. First, dihydroxyacetone phosphate (or glycerone phosphate) from glycolysis is used by the cytosolic enzyme glycerol-3-phosphate dehydrogenase [NAD(+)] to synthesize sn-glycerol 3-phosphate. Second, the mitochondrial outer membrane enzyme glycerol-3-phosphate acyltransferase esterifies an acyl-group to the sn-1 position of sn-glycerol 3-phosphate to form 1-acyl-sn-glycerol 3-phosphate (lysophosphatidic acid or LPA). The next three steps are localized to the endoplasmic reticulum membrane. The enzyme 1-acyl-sn-glycerol-3-phosphate acyltransferase converts LPA into phosphatidic acid (1,2-diacyl-sn-glycerol 3-phosphate) by esterifying an acyl-group to the sn-2 position of the glycerol backbone. Next, magnesium-dependent phosphatidate phosphatase catalyzes the conversion of phosphatidic acid into diacylglycerol. Last, the enzyme diacylglycerol O-acyltransferase synthesizes triacylglycerol from diacylglycerol and a fatty acyl-CoA.

## Proteins
Glycerol-3-phosphate dehydrogenase [NAD(+)], cytoplasmic (GPD1, Q5EA88)

## Metabolites
Coenzyme A; DG(16:0/24:1(15Z)/0:0); Dihydroxyacetone phosphate; Glycerol 3-phosphate; Gondoyl-CoA; Hydrogen Ion; LysoPA(16:0/0:0); NAD; NADH; Nervonoyl-CoA; PA(16:0/24:1(15Z)); Phosphate; TG(16:0/24:1(15Z)/20:1(11Z)); Water

## Reactions among these elements
1. Dihydroxyacetone phosphate + NADH => Glycerol 3-phosphate + NAD; catalyst: Glycerol-3-phosphate dehydrogenase [NAD(+)], cytoplasmic (GPD1)
2. LysoPA(16:0/0:0) + Nervonoyl-CoA => Coenzyme A + PA(16:0/24:1(15Z)); catalyst: 1-Acyl-sn-glycerol-3-phosphate acyltransferase (AGPAT1)
3. PA(16:0/24:1(15Z)) + Water => DG(16:0/24:1(15Z)/0:0) + Phosphate; catalyst: Phosphatidate phosphatase
4. DG(16:0/24:1(15Z)/0:0) + Gondoyl-CoA => TG(16:0/24:1(15Z)/20:1(11Z)) + Coenzyme A; catalyst: Diacylglycerol O-acyltransferase

## References
PMID 16305752, PMID 16276094, PMID 11860120, PMID 19393038, PMID 11827942, PMID 12077321